AGORA2 Escherichia coli 2362 75: Peptide metabolism
Organism: Escherichia coli 2362 75
18 reactions and 10 genes.

1. Hydrolysis of L-alanyl-L-aspartate (ALAASP1c), EC 3.4.11.23
   L-alanyl-L-aspartate + H2O <-> L-alanine + L-aspartate  (cytosol)
   Genes: (EC236275_RS14430 or WP_001018194.1) or EC236275_RS16005 or EC236275_RS08215 or EC236275_RS02335 or EC236275_RS21535 or EC236275_RS01645 or (EC236275_RS18195 or WP_000133524.1) or (EC236275_RS15570 or EC236275_RS01645)

2. Hydrolysis of L-alanyl-L-glutamine (ALAGLN1c), EC 3.4.11.23
   L-alanyl-L-glutamine + H2O <-> L-alanine + L-glutamine  (cytosol)
   Genes: (EC236275_RS14430 or WP_001018194.1) or EC236275_RS16005 or EC236275_RS08215 or EC236275_RS02335 or EC236275_RS21535 or EC236275_RS01645 or (WP_000133524.1 or EC236275_RS18195) or (EC236275_RS01645 or EC236275_RS15570)

3. Hydrolysis of L-alanyl-L-glutamate (ALAGLU1c), EC 3.4.11.23
   L-alanyl-L-glutamate + H2O <-> L-alanine + L-glutamate  (cytosol)
   Genes: (WP_001018194.1 or EC236275_RS14430) or EC236275_RS16005 or EC236275_RS08215 or EC236275_RS02335 or EC236275_RS21535 or EC236275_RS01645 or (EC236275_RS18195 or WP_000133524.1) or (EC236275_RS01645 or EC236275_RS15570)

4. Hydrolysis of L-alanylglycine (ALAGLY1c), EC 3.4.11.23
   L-alanylglycine + H2O <-> L-alanine + Glycine  (cytosol)
   Genes: (WP_001018194.1 or EC236275_RS14430) or EC236275_RS16005 or EC236275_RS08215 or EC236275_RS02335 or EC236275_RS21535 or EC236275_RS01645 or (EC236275_RS18195 or WP_000133524.1) or (EC236275_RS15570 or EC236275_RS01645)

5. Hydrolysis of L-alanyl-L-histidine (ALAHIS1c), EC 3.4.11.23
   L-alanyl-L-histidine + H2O <-> L-alanine + L-histidine  (cytosol)
   Genes: (WP_001018194.1 or EC236275_RS14430) or EC236275_RS16005 or EC236275_RS08215 or EC236275_RS02335 or EC236275_RS21535 or EC236275_RS01645 or (WP_000133524.1 or EC236275_RS18195) or (EC236275_RS01645 or EC236275_RS15570)

6. Hydrolysis of L-alanyl-L-leucine (ALALEU1c), EC 3.4.11.23
   L-alanyl-L-leucine + H2O <-> L-alanine + L-leucine  (cytosol)
   Genes: (WP_001018194.1 or EC236275_RS14430) or EC236275_RS16005 or EC236275_RS08215 or EC236275_RS02335 or EC236275_RS21535 or EC236275_RS01645 or (EC236275_RS18195 or WP_000133524.1) or (EC236275_RS15570 or EC236275_RS01645)

7. Hydrolysis of L-alanyl-L-threonine (ALATHR1c), EC 3.4.11.23
   L-alanyl-L-threonine + H2O <-> L-alanine + L-threonine  (cytosol)
   Genes: (WP_001018194.1 or EC236275_RS14430) or EC236275_RS16005 or EC236275_RS08215 or EC236275_RS02335 or EC236275_RS21535 or EC236275_RS01645 or (EC236275_RS18195 or WP_000133524.1) or (EC236275_RS15570 or EC236275_RS01645)

8. Hydrolysis of L-methionyl-L-alanine (METALA1c), EC 3.4.11.23
   H2O + L-methionyl-L-alanine <-> L-alanine + L-methionine  (cytosol)
   Genes: (WP_001018194.1 or EC236275_RS14430) or EC236275_RS16005 or EC236275_RS08215 or EC236275_RS02335 or EC236275_RS21535 or EC236275_RS01645 or (EC236275_RS18195 or WP_000133524.1) or (EC236275_RS01645 or EC236275_RS15570)

9. Hydrolysis of Glycyl-L-methionine (GLYMET1c), EC 3.4.11.23
   Glycyl-L-methionine + H2O <-> Glycine + L-methionine  (cytosol)
   Genes: (WP_001018194.1 or EC236275_RS14430) or EC236275_RS16005 or EC236275_RS08215 or EC236275_RS02335 or EC236275_RS21535 or EC236275_RS01645 or (WP_000133524.1 or EC236275_RS18195) or (EC236275_RS01645 or EC236275_RS15570)

10. Hydrolysis of Glycyl-L-asparagine (GLYASN1c), EC 3.4.11.23
   Glycyl-L-asparagine + H2O <-> L-asparagine + Glycine  (cytosol)
   Genes: (WP_001018194.1 or EC236275_RS14430) or EC236275_RS16005 or EC236275_RS08215 or EC236275_RS02335 or EC236275_RS21535 or EC236275_RS01645 or (EC236275_RS18195 or WP_000133524.1) or (EC236275_RS15570 or EC236275_RS01645)

11. Hydrolysis of Glycyl-L-aspartate (GLYASP1c), EC 3.4.11.23
   Glycyl-L-aspartate + H2O <-> L-aspartate + Glycine  (cytosol)
   Genes: (EC236275_RS14430 or WP_001018194.1) or EC236275_RS16005 or EC236275_RS08215 or EC236275_RS02335 or EC236275_RS21535 or EC236275_RS01645 or (WP_000133524.1 or EC236275_RS18195) or (EC236275_RS15570 or EC236275_RS01645)

12. Hydrolysis of Glycyl-L-glutamine (GLYGLN1c), EC 3.4.11.23
   Glycyl-L-glutamine + H2O <-> L-glutamine + Glycine  (cytosol)
   Genes: (EC236275_RS14430 or WP_001018194.1) or EC236275_RS16005 or EC236275_RS08215 or EC236275_RS02335 or EC236275_RS21535 or EC236275_RS01645 or (WP_000133524.1 or EC236275_RS18195) or (EC236275_RS01645 or EC236275_RS15570)

13. Hydrolysis of Glycyl-L-glutamate (GLYGLU1c), EC 3.4.11.23
   Glycyl-L-glutamate + H2O <-> L-glutamate + Glycine  (cytosol)
   Genes: (WP_001018194.1 or EC236275_RS14430) or EC236275_RS16005 or EC236275_RS08215 or EC236275_RS02335 or EC236275_RS21535 or EC236275_RS01645 or (WP_000133524.1 or EC236275_RS18195) or (EC236275_RS15570 or EC236275_RS01645)

14. Hydrolysis of Glycylleucine (GLYLEUHYDROc), EC 3.4.11.2
   Glycylleucine + H2O <-> Glycine + L-leucine  (cytosol)
   Genes: (WP_001018194.1 or EC236275_RS14430) or EC236275_RS16005 or EC236275_RS08215 or EC236275_RS02335 or EC236275_RS21535 or EC236275_RS01645 or (WP_000133524.1 or EC236275_RS18195) or (EC236275_RS01645 or EC236275_RS15570)

15. Hydrolysis of Glycylphenylalanine (GLYPHEHYc), EC 3.4.11.2
   Glycylphenylalanine + H2O <-> Glycine + L-phenylalanine  (cytosol)
   Genes: (EC236275_RS14430 or WP_001018194.1) or EC236275_RS16005 or EC236275_RS08215 or EC236275_RS02335 or EC236275_RS21535 or EC236275_RS01645 or (WP_000133524.1 or EC236275_RS18195) or (EC236275_RS01645 or EC236275_RS15570)

16. Hydrolysis of Prolylglycine (GLYPROPRO1c), EC 3.4.13.18
   Glycylproline + H2O <-> Glycine + L-proline  (cytosol)
   Genes: (WP_001018194.1 or EC236275_RS14430) or EC236275_RS16005 or EC236275_RS08215 or EC236275_RS02335 or EC236275_RS21535 or EC236275_RS01645 or (EC236275_RS18195 or WP_000133524.1) or (EC236275_RS01645 or EC236275_RS15570)

17. Hydrolysis of Glycyl-L-tyrosine (GLYTYR1c), EC 3.4.11.23
   Glycyl-L-tyrosine + H2O <-> Glycine + L-tyrosine  (cytosol)
   Genes: (WP_001018194.1 or EC236275_RS14430) or EC236275_RS16005 or EC236275_RS08215 or EC236275_RS02335 or EC236275_RS21535 or EC236275_RS01645 or (EC236275_RS18195 or WP_000133524.1) or (EC236275_RS01645 or EC236275_RS15570)

18. Gly-Cys aminopeptidase (AMPTASEGC)
   Gly-Cys + H2O -> L-cysteine + Glycine  (cytosol)
   Genes: (EC236275_RS14430 or WP_001018194.1) or EC236275_RS16005 or EC236275_RS08215 or EC236275_RS02335 or EC236275_RS21535 or EC236275_RS01645 or (EC236275_RS18195 or WP_000133524.1) or (EC236275_RS01645 or EC236275_RS15570)

Genes: EC236275_RS14430, WP_001018194.1, EC236275_RS16005, EC236275_RS08215, EC236275_RS02335, EC236275_RS21535, EC236275_RS01645, EC236275_RS18195, WP_000133524.1, EC236275_RS15570